blankName (saracardoso/Metabolic_Models): Beta oxidation of di-unsaturated fatty acids (n-6) (mitochondrial)
Organism: Homo sapiens
19 reactions and 16 genes.

- FAD + linoleoyl-CoA → FADH2 + trans,cis,cis-2,9,12-octadecatrienoyl-CoA in the mitochondria. MAR03275 (EC 1.3.8.7, 1.3.8.8, 1.3.8.9, 1.3.99.-), encoded by ACADVL or ACADL or ACADM or ACAD9. PMID 8973539, 10407780, 11356167.
- H2O + trans,cis,cis-2,9,12-octadecatrienoyl-CoA → (3S)-3-hydroxylinoleoyl-CoA in the mitochondria. MAR03277 (EC 4.2.1.17), encoded by HADHA and EHHADH and ECHS1. PMID 9920399, 10407780, 7923814, 9568246.
- (3S)-3-hydroxylinoleoyl-CoA + NAD+ → 3-oxolinoleoyl-CoA + H+ + NADH in the mitochondria. MAR03278 (EC 1.1.1.35, 1.1.1.211), encoded by HSD17B10 and HADHA and HADH. PMID 7846063.
- 3-oxolinoleoyl-CoA + CoA → acetyl-CoA + cis,cis-palmito-7,10-dienoyl-CoA in the mitochondria. MAR03279 (EC 2.3.1.16, 1.1.1.211), encoded by HADHA and HADHB and ACAA2. PMID 10407780, 9920399, 7923814, 9568246.
- cis,cis-palmito-7,10-dienoyl-CoA + FAD → FADH2 + trans,cis,cis-2,7,10-hexadecatrienoyl-CoA in the mitochondria. MAR03280 (EC 1.3.8.7, 1.3.8.8, 1.3.8.9, 1.3.99.-), encoded by ACADVL or ACADL or ACADM or ACAD9. PMID 8973539, 10407780, 11356167.
- H2O + trans,cis,cis-2,7,10-hexadecatrienoyl-CoA → (3S)-3-hydroxy-cis,cis-palmito-7,10-dienoyl-CoA in the mitochondria. MAR03281 (EC 4.2.1.17), encoded by HADHA and EHHADH and ECHS1. PMID 9920399, 9568246, 7923814, 10407780, 7775433, 10407780.
- (3S)-3-hydroxy-cis,cis-palmito-7,10-dienoyl-CoA + NAD+ → 3-oxo-cis,cis-7,10-hexadecadienoyl-CoA + H+ + NADH in the mitochondria. MAR03282 (EC 1.1.1.35, 1.1.1.211), encoded by HSD17B10 and HADHA and HADH. PMID 10407780, 7775433.
- 3-oxo-cis,cis-7,10-hexadecadienoyl-CoA + CoA → acetyl-CoA + cis,cis-myristo-5,8-dienoyl-CoA in the mitochondria. MAR03283 (EC 2.3.1.16, 1.1.1.211), encoded by HADHA and HADHB and ACAA2. PMID 10407780, 9568246, 7923814, 9920399, 7775433, 10407780.
- cis,cis-myristo-5,8-dienoyl-CoA + FAD → FADH2 + trans-2-cis,cis-5,8-tetradecatrienoyl-CoA in the mitochondria. MAR03284 (EC 1.3.8.7, 1.3.8.8, 1.3.8.9, 1.3.99.-), encoded by ACADVL or ACADL or ACADM or ACAD9. PMID 8973539, 10407780, 11356167. Closed in the default model.
- H2O + trans-2-cis,cis-5,8-tetradecatrienoyl-CoA → 3(S)-hydroxy-(5Z,8Z)-tetradecadienoyl-CoA in the mitochondria. MAR03285 (EC 4.2.1.17), encoded by HADHA and EHHADH and ECHS1.
- 3(S)-hydroxy-(5Z,8Z)-tetradecadienoyl-CoA + NAD+ → 3-oxo-cis,cis-5,8-tetradecadienoyl-CoA + H+ + NADH in the mitochondria. MAR03286 (EC 1.1.1.35, 1.1.1.211), encoded by HSD17B10 and HADHA and HADH.
- 3-oxo-cis,cis-5,8-tetradecadienoyl-CoA + CoA → acetyl-CoA + cis,cis-3,6-dodecadienoyl-CoA in the mitochondria. MAR03287 (EC 2.3.1.16, 1.1.1.211), encoded by HADHA and HADHB and ACAA2.
- cis,cis-3,6-dodecadienoyl-CoA → trans,cis-lauro-2,6-dienoyl-CoA in the mitochondria. MAR03288 (EC 5.3.3.8, 5.3.3.-), encoded by ECH1 or ECI1 or ECI2 or EHHADH. PMID 10407780.
- H2O + trans,cis-lauro-2,6-dienoyl-CoA → (3S)-3-hydroxydodec-cis-6-enoyl-CoA in the mitochondria. MAR03290 (EC 4.2.1.17), encoded by HADHA and EHHADH and ECHS1. PMID 9920399, 10407780, 7923814, 9568246.
- (3S)-3-hydroxydodec-cis-6-enoyl-CoA + NAD+ → 3-oxolaur-6-cis-enoyl-CoA + H+ + NADH in the mitochondria. MAR03292 (EC 1.1.1.35, 1.1.1.211), encoded by HSD17B10 and HADHA and HADH.
- 3-oxolaur-6-cis-enoyl-CoA + CoA → 4-cis-decenoyl-CoA + acetyl-CoA in the mitochondria. MAR03293 (EC 2.3.1.16, 1.1.1.211), encoded by HADHA and HADHB and ACAA2. PMID 7923814, 9920399, 10407780, 9568246.
- 4-cis-decenoyl-CoA + FAD → 2-trans-4-cis-decadienoyl-CoA + FADH2 in the mitochondria. MAR03294 (EC 1.3.8.7, 1.3.8.8, 1.3.8.9, 1.3.99.-), encoded by ACADVL or ACADL or ACADM or ACAD9. PMID 8973539, 10407780, 11356167. Closed in the default model.
- 2-trans-4-cis-decadienoyl-CoA + H+ + NADH → NAD+ + trans-3-decenoyl-CoA in the mitochondria. MAR03296 (EC 1.3.1.34), encoded by DECR1 or DECR2. PMID 7775433, 11356164. Closed in the default model.
- (2E)-decenoyl-CoA ⇌ trans-3-decenoyl-CoA in the mitochondria. MAR03298 (EC 5.3.3.8), encoded by ECI1 or ECI2. PMID 11356164, 7775433.